Glucosinolate biosynthesis in an organism or community that the file does not name
Subsystem of HOT1A3_DRAM_gapfill_model_SEED_model (wosnat/HOT1A3-model), a genome-scale metabolic model of an organism or community that the file does not name. It holds 8 reactions and 2 genes.
The model file names no subsystems; reactions are grouped by the subsystem or pathway that their identifiers have in BiGG, VMH, KEGG or MetaCyc, so a group may be only a fragment of its pathway.

1. homomethionine:2-oxo-acid aminotransferase (rxn14118_c0), EC 2.6.1.-
   H+ + L-Amino acid + 2-Oxo-5-methylthiopentanoic acid <-> 2-Oxo acid + Homomethionine  (cytosol_0)
   Genes: ACZ81_RS01625

2. dihomomethionine:2-oxo-acid aminotransferase (rxn14384_c0), EC 2.6.1.-
   H+ + L-Amino acid + 2-Oxo-6-methylthiohexanoic acid <-> 2-Oxo acid + Dihomomethionine  (cytosol_0)
   Genes: ACZ81_RS01625

3. 2-(3'-methylthio)propylmalate hydroxymutase (rxn14248_c0), EC 5.4.4.-
   2-(3'-Methylthio)propylmalate <-> 3-(3'-Methylthio)propylmalate  (cytosol_0)
   Genes: ACZ81_RS04555

4. 2-(2'-methylthio)ethylmalate hydroxymutase (rxn13975_c0), EC 5.4.4.-
   2-(2'-Methylthio)ethylmalate <-> 3-(2'-Methylthio)ethylmalate  (cytosol_0)
   Genes: ACZ81_RS04555

5. 2-(3'-methylthio)heptylmalate hydroxymutase (rxn14156_c0), EC 5.4.4.-
   2-(7'-Methylthio)heptylmalate <-> 3-(7'-Methylthio)heptylmalate  (cytosol_0)
   Genes: ACZ81_RS04555

6. 2-(3'-methylthio)butylmalate hydroxymutase (rxn14059_c0), EC 5.4.4.-
   2-(4'-Methylthio)butylmalate <-> 3-(4'-Methylthio)butylmalate  (cytosol_0)
   Genes: ACZ81_RS04555

7. 2-(3'-methylthio)pentylmalate hydroxymutase (rxn14278_c0), EC 5.4.4.-
   2-(5'-Methylthio)pentylmalate <-> 3-(5'-Methylthio)pentylmalate  (cytosol_0)
   Genes: ACZ81_RS04555

8. 2-(3'-methylthio)hexylmalate hydroxymutase (rxn13995_c0), EC 5.4.4.-
   2-(6'-Methylthio)hexylmalate <-> 3-(6'-Methylthio)hexylmalate  (cytosol_0)
   Genes: ACZ81_RS04555

Genes: ACZ81_RS01625, ACZ81_RS04555